Path2Models BMID000000140889: C5-Branched dibasic acid metabolism
Organism: Bacillus tusciae (strain DSM 2912 / NBRC 15312 / T2)
5 reactions and 9 genes.
The model assigns no subsystems; reactions are grouped by the KEGG pathway of their KEGG reaction, so a group may be only a fragment of its pathway. Arrows are two-way because the pipeline did not curate directions.

1. R03898, EC 4.2.1.35
   H2O + citraconate(2-) <=> D-erythro-3-methylmalate(2-)  (intracellular)
   Genes: Btus_2379 or Btus_2380
   KEGG R03898

2. (2R,3S)-3-methylmalate:NAD+ oxidoreductase, EC 1.1.1.85, 1.1.1.n5
   NADH(2-) + CO(2) + 2-oxobutanoate <=> D-erythro-3-methylmalate(2-) + NAD(+)  (intracellular)
   Genes: Btus_0949
   KEGG R00994

3. (R)-2-Methylmalate hydro-lyase, EC 4.2.1.35
   H2O + citraconate(2-) <=> D-citramalate(2-)  (intracellular)
   Genes: Btus_2379 or Btus_2380
   KEGG R03896

4. pyruvate:pyruvate acetaldehydetransferase (decarboxylating), EC 2.2.1.6, 4.1.3.18
   H(+) + 2 pyruvate <=> CO(2) + 2-acetyllactate  (intracellular)
   Genes: Btus_0283 or Btus_0945 or Btus_0946 or Btus_2445
   KEGG R00006, R00226

5. Itaconate:CoA ligase (ADP-forming), EC 6.2.1.5
   CoA + itaconate(2-) + ATP <=> itaconyl-CoA(5-) + ADP + phosphate  (intracellular)
   Genes: Btus_1482 or Btus_1483
   KEGG R02404